Gut microbiome atlas model msp_0050: Glycolysis / Gluconeogenesis
Organism: Anaerobutyricum hallii (metagenomic species pangenome msp_0050)
21 reactions.
The model file names no subsystems; reactions are grouped by the subsystem or pathway that their identifiers have in BiGG, VMH, KEGG or MetaCyc, so a group may be only a fragment of its pathway.

1. Acetate:CoA ligase (AMP-forming) (rxn00175), EC 6.2.1.1
   ATP + CoA + Acetate + H+ -> PPi + AMP + Acetyl-CoA  (cytosol)

2. acetyl-CoA:enzyme N6-(dihydrolipoyl)lysine S-acetyltransferase (rxn01871), EC 2.3.1.12
   Acetyl-CoA + Dihydrolipoamide <-> CoA + S-Acetyldihydrolipoamide  (cytosol)

3. ATP:oxaloacetate carboxy-lyase (transphosphorylating) (rxn00247), EC 4.1.1.49
   ATP + Oxaloacetate + H+ -> ADP + CO2 + Phosphoenolpyruvate  (cytosol)

4. ATP:pyruvate O2-phosphotransferase (rxn00148), EC 2.7.1.40
   ADP + Phosphoenolpyruvate -> ATP + Pyruvate  (cytosol)

5. pyruvate:thiamin diphosphate acetaldehydetransferase (rxn00011), EC 1.2.4.1, 2.2.1.6, 4.1.1.1
   Pyruvate + TPP + H+ -> CO2 + 2-Hydroxyethyl-ThPP  (cytosol)

6. (S)-Lactate:NAD+ oxidoreductase (rxn00499), EC 1.1.1.27
   NADH + Pyruvate + H+ -> NAD + L-Lactate  (cytosol)

7. pyruvate:ferredoxin 2-oxidoreductase (CoA-acetylating) (rxn13974), EC 1.2.7.1
   CoA + Pyruvate + 2 Oxidizedferredoxin -> CO2 + Acetyl-CoA + 2 H+ + 2 Reducedferredoxin  (cytosol)

8. 2-Phospho-D-glycerate hydro-lyase (rxn00459), EC 4.2.1.11
   2-Phospho-D-glycerate <-> H2O + Phosphoenolpyruvate  (cytosol)

9. Ethanol:NADP+ oxidoreductase (rxn00536), EC 1.1.1.2, 1.1.1.71
   NADP + Ethanol <-> NADPH + H+ + Acetaldehyde  (cytosol)

10. Ethanol:NAD+ oxidoreductase (rxn00543), EC 1.1.1.1, 1.1.1.71
   NAD + Ethanol <-> NADH + H+ + Acetaldehyde  (cytosol)

11. alpha-D-Glucose 1-phosphate 1,6-phosphomutase (rxn00704), EC 5.4.2.2, 5.4.2.5
   Glucose-1-phosphate <-> D-glucose-6-phosphate  (cytosol)

12. alpha-D-Glucose 6-phosphate ketol-isomerase (rxn01977), EC 5.1.3.15, 5.3.1.9
   D-glucose-6-phosphate <-> beta-D-Glucose 6-phosphate  (cytosol)

13. beta-D-Glucose 6-phosphate ketol-isomerase (rxn02380), EC 5.3.1.9
   beta-D-Glucose 6-phosphate <-> D-fructose-6-phosphate  (cytosol)

14. D-Glyceraldehyde-3-phosphate ketol-isomerase (rxn00747), EC 5.3.1.1
   Glyceraldehyde3-phosphate <-> Glycerone-phosphate  (cytosol)

15. D-Glyceraldehyde-3-phosphate:NAD+ oxidoreductase(phosphorylating) (rxn00781), EC 1.2.1.12, 1.2.1.13, 1.2.1.59
   NAD + Phosphate + Glyceraldehyde3-phosphate <-> NADH + 1,3-Bisphospho-D-glycerate  (cytosol)

16. ATP:3-phospho-D-glycerate 1-phosphotransferase (rxn01100), EC 2.7.2.3
   ADP + 1,3-Bisphospho-D-glycerate -> ATP + H+ + 3-Phosphoglycerate  (cytosol)

17. 2-Phospho-D-glycerate 2,3-phosphomutase (rxn01106), EC 5.4.2.1, 5.4.2.4
   2-Phospho-D-glycerate <-> 3-Phosphoglycerate  (cytosol)

18. alpha-D-Glucose 1-epimerase (rxn01171), EC 5.1.3.3
   D-Glucose <-> beta-D-Glucose  (cytosol)

19. ATP:D-glucose 6-phosphotransferase (rxn01169), EC 2.7.1.1, 2.7.1.2
   ATP + beta-D-Glucose -> ADP + beta-D-Glucose 6-phosphate  (cytosol)

20. Arbutin 6-phosphate glucohydrolase (rxn03481), EC 3.2.1.86
   H2O + Arbutin-6P -> Quinol + beta-D-Glucose 6-phosphate  (cytosol)

21. Salicin 6-phosphate glucohydrolase (rxn03482), EC 3.2.1.86
   H2O + Salicin-6P -> beta-D-Glucose 6-phosphate + Saligenin  (cytosol)